A KEGG organism pathway
Organism: Acetivibrio thermocellus DSM 1313 (Prokaryotes > Bacteria > Clostridia > Acetivibrio)
Projected from a reference pathway through KEGG orthologs, so not all of it need apply to this organism.

## Reaction sequence 1
(1) Pantothenate => D-4'-Phosphopantothenate. ATP + Pantothenate <=> ADP + D-4'-Phosphopantothenate (R03018, EC 2.7.1.33). Catalysed by type III pantothenate kinase: Clo1313_0175.
(2) D-4'-Phosphopantothenate => (R)-4'-Phosphopantothenoyl-L-cysteine. CTP + D-4'-Phosphopantothenate + L-Cysteine <=> CMP + Diphosphate + (R)-4'-Phosphopantothenoyl-L-cysteine (R04231, EC 6.3.2.5). Catalysed by phosphopantothenoylcysteine decarboxylase / phosphopantothenate---cysteine ligase: Clo1313_0943.
(3) (R)-4'-Phosphopantothenoyl-L-cysteine => Pantetheine 4'-phosphate. (R)-4'-Phosphopantothenoyl-L-cysteine <=> Pantetheine 4'-phosphate + CO2 (R03269, EC 4.1.1.36). Catalysed by phosphopantothenoylcysteine decarboxylase / phosphopantothenate---cysteine ligase: Clo1313_0943.
(4) Pantetheine 4'-phosphate <=> Dephospho-CoA. ATP + Pantetheine 4'-phosphate <=> Diphosphate + Dephospho-CoA (R03035, EC 2.7.7.3). Catalysed by pantetheine-phosphate adenylyltransferase: Clo1313_0982.
(5) Dephospho-CoA => CoA. ATP + Dephospho-CoA <=> ADP + CoA (R00130, EC 2.7.1.24). Catalysed by dephospho-CoA kinase: Clo1313_1335.

## Reaction sequence 2 (genes listed for only part of it)
(1) L-Valine <=> 3-Methyl-2-oxobutanoic acid. L-Valine + 2-Oxoglutarate <=> 3-Methyl-2-oxobutanoic acid + L-Glutamate (R01214, EC 2.6.1.42). Catalysed by branched-chain amino acid aminotransferase: Clo1313_1364.
(2) 3-Methyl-2-oxobutanoic acid => 2-Dehydropantoate. 5,10-Methylenetetrahydrofolate + 3-Methyl-2-oxobutanoic acid + H2O <=> Tetrahydrofolate + 2-Dehydropantoate (R01226, EC 2.1.2.11). Catalysed by 3-methyl-2-oxobutanoate hydroxymethyltransferase: Clo1313_1316.
(3) 2-Dehydropantoate <=> (R)-Pantoate. Reaction R02472. No gene is listed for this step.
(4) New starting compound: L-Aspartate => beta-Alanine. L-Aspartate <=> beta-Alanine + CO2 (R00489, EC 4.1.1.11). Catalysed by aspartate 1-decarboxylase: Clo1313_1318.
(5) (R)-Pantoate + beta-Alanine => Pantothenate. ATP + (R)-Pantoate + beta-Alanine <=> AMP + Diphosphate + Pantothenate (R02473, EC 6.3.2.1). Catalysed by pantoate--beta-alanine ligase: Clo1313_1317.

## Further reactions
* 3-Aminopropanal => beta-Alanine. 3-Aminopropanal + NAD+ + H2O <=> beta-Alanine + NADH + H+ (R00904, EC 1.2.1.3). Catalysed by aldehyde dehydrogenase (NAD+): Clo1313_2911.
* Pantetheine 4'-phosphate <=> Dephospho-CoA. Dephospho-CoA + H2O <=> Pantetheine 4'-phosphate + AMP (R03036, EC 3.6.1.9). Catalysed by nucleoside triphosphate diphosphatase: Clo1313_0245.
* CoA + Apo-[acyl-carrier protein] => Acyl-carrier protein + Adenosine 3',5'-bisphosphate. CoA + Apo-[acyl-carrier protein] <=> Adenosine 3',5'-bisphosphate + Acyl-carrier protein (R01625, EC 2.7.8.-). Catalysed by 4'-phosphopantetheinyl transferase: Clo1313_1486, Clo1313_2096.
* Pyruvate => (S)-2-Acetolactate. (S)-2-Acetolactate + CO2 <=> 2 Pyruvate (R00226, EC 2.2.1.6). Catalysed by acetolactate synthase I/II/III large subunit: Clo1313_0099, Clo1313_0305; acetolactate synthase I/III small subunit: Clo1313_0100.
* (S)-2-Acetolactate => (R)-2,3-Dihydroxy-3-methylbutanoate. (R)-2,3-Dihydroxy-3-methylbutanoate + NADP+ <=> (S)-2-Acetolactate + NADPH + H+ (R04439, EC 1.1.1.86). Catalysed by ketol-acid reductoisomerase: Clo1313_0101.
* (R)-2,3-Dihydroxy-3-methylbutanoate => 3-Methyl-2-oxobutanoic acid. (R)-2,3-Dihydroxy-3-methylbutanoate <=> 3-Methyl-2-oxobutanoic acid + H2O (R04441, EC 4.2.1.9). Catalysed by dihydroxy-acid dehydratase: Clo1313_0304.
* Pantetheine => Pantetheine 4'-phosphate. ATP + Pantetheine <=> ADP + Pantetheine 4'-phosphate (R02971, EC 2.7.1.33). Catalysed by type III pantothenate kinase: Clo1313_0175.
* N-((R)-Pantothenoyl)-L-cysteine => (R)-4'-Phosphopantothenoyl-L-cysteine. ATP + N-((R)-Pantothenoyl)-L-cysteine <=> ADP + (R)-4'-Phosphopantothenoyl-L-cysteine (R04391, EC 2.7.1.33). Catalysed by type III pantothenate kinase: Clo1313_0175.

The pathway described above: Pantothenate and CoA biosynthesis - Acetivibrio thermocellus DSM 1313
KEGG pathway ctx00770
Class: Metabolism > Metabolism of cofactors and vitamins

## Modules complete in this genome
* Valine/isoleucine biosynthesis, pyruvate => valine / 2-oxobutanoate => isoleucine (M00019)
* Coenzyme A biosynthesis, pantothenate => CoA (M00120)
